One subsystem of AGORA 1.03 Rudanella lutea DSM 19387, a genome-scale metabolic model of Rudanella lutea DSM 19387: 8 reactions and 11 genes.

reaction | equation | compartment | EC | gene rule | PMID
acetyl-CoA C-acyltransferase (butanoyl-CoA) (r) | Acetyl-CoA + Butanoyl-CoA ⇌ 3-Oxohexanoyl-CoA + CoA | cytosol | 2.3.1.16, 2.3.1.9 | (g.29244.CDS.2378 or g.29244.CDS.4 or g.29244.CDS.2032) or (g.29244.CDS.2032 or g.29244.CDS.4 or g.29244.CDS.788 or g.29244.CDS.2378) | -
acetyl-CoA C-acyltransferase (hexanoyl-CoA) (r) | Acetyl-CoA + Hexanoyl-CoA (n-C6:0CoA) ⇌ 3-Oxooctanoyl-CoA + CoA | cytosol | 2.3.1.9 | g.29244.CDS.2032 or g.29244.CDS.4 or g.29244.CDS.2378 | -
acetyl-CoA C-acyltransferase (octanoyl-CoA) (r) | Acetyl-CoA + Octanoyl-CoA (n-C8:0CoA) ⇌ 3-Oxodecanoyl-CoA + CoA | cytosol | 2.3.1.16, 2.3.1.9 | g.29244.CDS.2378 or g.29244.CDS.4 or g.29244.CDS.2032 | -
acetyl-CoA C-acyltransferase (decanoyl-CoA) (r) | Acetyl-CoA + Decanoyl-CoA (n-C10:0CoA) ⇌ 3-Oxododecanoyl-CoA + CoA | cytosol | 2.3.1.9 | g.29244.CDS.2378 or g.29244.CDS.4 or g.29244.CDS.2032 | -
acetyl-CoA C-acyltransferase (dodecanoyl-CoA) (r) | Acetyl-CoA + Dodecanoyl-CoA (n-C12:0CoA) ⇌ 3-Oxotetradecanoyl-CoA + CoA | cytosol | 2.3.1.16, 2.3.1.9 | g.29244.CDS.4 or g.29244.CDS.2378 or g.29244.CDS.2032 | -
acetyl-CoA C-acyltransferase (tetradecanoyl-CoA) (r) | Acetyl-CoA + Tetradecanoyl-CoA (n-C14:0CoA) ⇌ 3-oxopalmitoyl-CoA(4-) + CoA | cytosol | 2.3.1.155, 2.3.1.16, 2.3.1.9 | g.29244.CDS.4 or g.29244.CDS.2378 or g.29244.CDS.2032 | -
Acetyl Coenzyme A Acp Transacylase | acyl carrier protein + Acetyl-CoA ⇌ Acetyl-ACP + CoA | cytosol | 2.3.1.-, 2.3.1.179, 2.3.1.180 | (g.29244.CDS.2661 or g.29244.CDS.2990 or g.29244.CDS.4879) and g.29244.CDS.3608 | -
Malonyl Coenzyme A-Acp Transacylase | acyl carrier protein + Malonyl-CoA ⇌ CoA + Malonyl-[acyl-carrier protein] | cytosol | 2.3.1.-, 2.3.1.0, 2.3.1.39 | g.29244.CDS.5173 or g.29244.CDS.2281 or g.29244.CDS.3557 | -

Subsystem: Fatty acid oxidation